Metabolic pathways - Phytohabitans suffuscus (part 4 of 10)
KEGG pathway psuu01100
Organism: Phytohabitans suffuscus (Prokaryotes > Bacteria > Actinomycetota > Phytohabitans)
Derived from the reference map by orthology, which does not show that the pathway is active here.

[Cobalamin biosynthesis, aerobic, uroporphyrinogen III => precorrin 2 => cobyrinate a,c-diamide (module M00925, partly present)]
Step 6: Precorrin 5 <=> Precorrin 6X. Precorrin 6X + Acetate + S-Adenosyl-L-homocysteine <=> Precorrin 5 + S-Adenosyl-L-methionine + H2O (R05219, EC 2.1.1.152). Catalysed by precorrin-6A synthase: Psuf_066040.
Step 7: Precorrin 6X <=> Precorrin 6Y. Reaction R05150. No gene is listed for this step.
Step 8: Precorrin 6Y <=> Precorrin 8X. 2 S-Adenosyl-L-methionine + Precorrin 6Y <=> 2 S-Adenosyl-L-homocysteine + Precorrin 8X + CO2 (R05149, EC 2.1.1.132). Catalysed by precorrin-6B C5,15-methyltransferase / cobalt-precorrin-6B C5,C15-methyltransferase: cobL (Psuf_062680).
Step 9: Precorrin 8X <=> Hydrogenobyrinate (R05177, EC 5.4.99.61). Catalysed by precorrin-8X/cobalt-precorrin-8 methylmutase: cobH (Psuf_062600).
Step 10: Hydrogenobyrinate <=> Hydrogenobyrinate a,c diamide. Hydrogenobyrinate + 2 L-Glutamine + 2 ATP + 2 H2O <=> Hydrogenobyrinate a,c diamide + 2 Orthophosphate + 2 L-Glutamate + 2 ADP (R05224, EC 6.3.5.9). Catalysed by cobyrinic acid a,c-diamide synthase: Psuf_046300, Psuf_046310, cobB_2 (Psuf_062550).
Step 11: Hydrogenobyrinate a,c diamide <=> Cob(II)yrinate a,c diamide. Hydrogenobyrinate a,c diamide + Cobalt ion + ATP + H2O <=> Cob(II)yrinate a,c diamide + Orthophosphate + ADP + H+ (R05227, EC 6.6.1.2). Catalysed by cobaltochelatase CobN: cobN (Psuf_062580).

[Tetrahydrofolate biosynthesis, GTP => THF (module M00126, partly present)]
Step 1: GTP <=> Formamidopyrimidine nucleoside triphosphate. GTP + H2O <=> Formamidopyrimidine nucleoside triphosphate (R00428, EC 3.5.4.16). Catalysed by GTP cyclohydrolase IA: Psuf_029740.
Step 2: Formamidopyrimidine nucleoside triphosphate <=> 2,5-Diaminopyrimidine nucleoside triphosphate. Formamidopyrimidine nucleoside triphosphate + H2O <=> 2,5-Diaminopyrimidine nucleoside triphosphate + Formate (R05046, EC 3.5.4.16). Catalysed by GTP cyclohydrolase IA: Psuf_029740.
Step 3: 2,5-Diaminopyrimidine nucleoside triphosphate <=> 2,5-Diamino-6-(5'-triphosphoryl-3',4'-trihydroxy-2'-oxopentyl)-amino-4-oxopyrimidine (R05048, EC 3.5.4.16). Catalysed by GTP cyclohydrolase IA: Psuf_029740.
Step 4: 2,5-Diamino-6-(5'-triphosphoryl-3',4'-trihydroxy-2'-oxopentyl)-amino-4-oxopyrimidine <=> 7,8-Dihydroneopterin 3'-triphosphate. 7,8-Dihydroneopterin 3'-triphosphate + H2O <=> 2,5-Diamino-6-(5'-triphosphoryl-3',4'-trihydroxy-2'-oxopentyl)-amino-4-oxopyrimidine (R04639, EC 3.5.4.16). Catalysed by GTP cyclohydrolase IA: Psuf_029740.
Step 5: 7,8-Dihydroneopterin 3'-triphosphate <=> Dihydroneopterin phosphate. Reaction R04638. No gene is listed for this step.
Step 6: Dihydroneopterin phosphate <=> 7,8-Dihydroneopterin. Reaction R04621. No gene is listed for this step.
Step 7: 7,8-Dihydroneopterin <=> 6-(Hydroxymethyl)-7,8-dihydropterin. 7,8-Dihydroneopterin <=> Glycolaldehyde + 6-(Hydroxymethyl)-7,8-dihydropterin (R03504, EC 4.1.2.25). Catalysed by 7,8-dihydroneopterin aldolase/epimerase/oxygenase: folB (Psuf_029590).
Step 8: 6-(Hydroxymethyl)-7,8-dihydropterin <=> 6-Hydroxymethyl-7,8-dihydropterin diphosphate. ATP + 6-(Hydroxymethyl)-7,8-dihydropterin <=> AMP + 6-Hydroxymethyl-7,8-dihydropterin diphosphate (R03503, EC 2.7.6.3). Catalysed by 2-amino-4-hydroxy-6-hydroxymethyldihydropteridine diphosphokinase: folK (Psuf_029580).
Step 9: From the product of step 7: 6-(Hydroxymethyl)-7,8-dihydropterin <=> Dihydropteroate. 6-(Hydroxymethyl)-7,8-dihydropterin + 4-Aminobenzoate <=> Dihydropteroate + H2O (R03066, EC 2.5.1.15). Catalysed by dihydropteroate synthase: Psuf_027350, folP (Psuf_029600).
Step 10: From the product of step 8: 6-Hydroxymethyl-7,8-dihydropterin diphosphate <=> Dihydropteroate. 6-Hydroxymethyl-7,8-dihydropterin diphosphate + 4-Aminobenzoate <=> Diphosphate + Dihydropteroate (R03067, EC 2.5.1.15). Catalysed by dihydropteroate synthase: Psuf_027350, folP.
Step 11: Dihydropteroate <=> Dihydrofolate. ATP + Dihydropteroate + L-Glutamate <=> ADP + Orthophosphate + Dihydrofolate (R02237, EC 6.3.2.12, 6.3.2.17). Catalysed by dihydrofolate synthase / folylpolyglutamate synthase: Psuf_018110.
Step 12: Dihydrofolate <=> Tetrahydrofolate. Reaction R00936 or R00939. No gene is listed for this step.

[Methionine biosynthesis, aspartate => homoserine => methionine (module M00017, partly present)]
Step 1: L-Aspartate <=> 4-Phospho-L-aspartate. Reaction R00480 (ask, Psuf_030240, lysC), as in step 1 of module M00016.
Step 2: 4-Phospho-L-aspartate <=> L-Aspartate 4-semialdehyde. Reaction R02291 (asd_1, asd_2), as in step 2 of module M00016.
Step 3: L-Aspartate 4-semialdehyde <=> L-Homoserine. Reaction R01773 (Psuf_019920), as in step 3 of module M00018. Alternatively: Reaction R01775 (Psuf_019920), as in step 3 of module M00018.
Step 4: L-Homoserine <=> O-Succinyl-L-homoserine. Succinyl-CoA + L-Homoserine <=> CoA + O-Succinyl-L-homoserine (R01777, EC 2.3.1.46). Catalysed by homoserine O-acetyltransferase/O-succinyltransferase: metX (Psuf_073950).
Step 5: O-Succinyl-L-homoserine <=> L-Cystathionine. O-Succinyl-L-homoserine + L-Cysteine <=> L-Cystathionine + Succinate (R03260, EC 2.5.1.48). Catalysed by cystathionine gamma-synthase: Psuf_024350.
Step 6: From the product of step 3: L-Homoserine <=> O-Phospho-L-homoserine. Reaction R01771 (thrB), as in step 4 of module M00018.
Step 7: O-Phospho-L-homoserine <=> L-Cystathionine. Reaction R13363. No gene is listed for this step.
Step 8: L-Cystathionine <=> L-Homocysteine. Reaction R01286. No gene is listed for this step.
Step 9: L-Homocysteine <=> L-Methionine. 5-Methyltetrahydrofolate + L-Homocysteine <=> Tetrahydrofolate + L-Methionine (R00946, EC 2.1.1.13). Catalysed by 5-methyltetrahydrofolate--homocysteine methyltransferase: Psuf_079720, Psuf_079730. Alternatively: 5-Methyltetrahydropteroyltri-L-glutamate + L-Homocysteine <=> Tetrahydropteroyltri-L-glutamate + L-Methionine (R04405, EC 2.1.1.14). Catalysed by 5-methyltetrahydropteroyltriglutamate--homocysteine methyltransferase: metE_2 (Psuf_035580), metE_3 (Psuf_066020), Psuf_082860, Psuf_082970.

[Heme biosynthesis, plants and bacteria, glutamate => heme (module M00121, partly present)]
Step 1: L-Glutamate <=> L-Glutamyl-tRNA(Glu). tRNA(Glu) + L-Glutamate + ATP <=> L-Glutamyl-tRNA(Glu) + Diphosphate + AMP (R05578, EC 6.1.1.17). Catalysed by glutamyl-tRNA synthetase: gltX (Psuf_014440).
Step 2: L-Glutamyl-tRNA(Glu) <=> (S)-4-Amino-5-oxopentanoate. Reaction R04109 (hemA), as in step 1 of module M00926.
Step 3: (S)-4-Amino-5-oxopentanoate <=> 5-Aminolevulinate. Reaction R02272 (hemL_1, hemL_2, hemL_3, Psuf_078430), as in step 2 of module M00926.
Step 4: 5-Aminolevulinate <=> Porphobilinogen. Reaction R00036 (hemB), as in step 3 of module M00926.
Step 5: Porphobilinogen <=> Hydroxymethylbilane. Reaction R00084 (hemC), as in step 4 of module M00926.
Step 6: Hydroxymethylbilane <=> Uroporphyrinogen III. Reaction R03165 (Psuf_040930, hemD), as in step 5 of module M00926.
Step 7: Uroporphyrinogen III <=> Coproporphyrinogen III. Reaction R03197 (hemE), as in step 6 of module M00926.
Step 8: Coproporphyrinogen III <=> Protoporphyrinogen IX. Reaction R03220 or R06895. No gene is listed for this step.
Step 9: Protoporphyrinogen IX <=> Protoporphyrin. Protoporphyrinogen IX + 3 Oxygen <=> Protoporphyrin + 3 Hydrogen peroxide (R03222, EC 1.3.3.4). Catalysed by protoporphyrinogen/coproporphyrinogen III oxidase: hemY.
Step 10: Protoporphyrin <=> Heme. Protoporphyrin + Fe2+ <=> Heme + 2 H+ (R00310, EC 4.98.1.1). Catalysed by protoporphyrin/coproporphyrin ferrochelatase: Psuf_006800.

[Leucine degradation, leucine => acetoacetate + acetyl-CoA (module M00036, partly present)]
Step 1: L-Leucine <=> 4-Methyl-2-oxopentanoate. L-Leucine + 2-Oxoglutarate <=> 4-Methyl-2-oxopentanoate + L-Glutamate (R01090, EC 2.6.1.42). Catalysed by branched-chain amino acid aminotransferase: Psuf_048080, ilvE2.
Step 2: 4-Methyl-2-oxopentanoate + Enzyme N6-(lipoyl)lysine => [Dihydrolipoyllysine-residue (2-methylpropanoyl)transferase] S-(3-methylbutanoyl)dihydrolipoyllysine. 4-Methyl-2-oxopentanoate + Thiamin diphosphate <=> 3-Methyl-1-hydroxybutyl-ThPP + CO2 (R07601, EC 1.2.4.4). Catalysed by 2-oxoisovalerate dehydrogenase E1 component subunit alpha: pdhA (Psuf_031330), Psuf_080290; 2-oxoisovalerate dehydrogenase E1 component subunit beta: Psuf_031340, Psuf_031350, Psuf_080270, Psuf_080280; 2-oxoisovalerate dehydrogenase E1 component: Psuf_014340, Psuf_064640, Psuf_094050. Then: 3-Methyl-1-hydroxybutyl-ThPP + Enzyme N6-(lipoyl)lysine <=> [Dihydrolipoyllysine-residue (2-methylpropanoyl)transferase] S-(3-methylbutanoyl)dihydrolipoyllysine + Thiamin diphosphate (R07602, EC 1.2.4.4). Catalysed by 2-oxoisovalerate dehydrogenase E1 component subunit alpha: pdhA, Psuf_080290; 2-oxoisovalerate dehydrogenase E1 component subunit beta: Psuf_031340, Psuf_031350, Psuf_080270, Psuf_080280; 2-oxoisovalerate dehydrogenase E1 component: Psuf_014340, Psuf_064640, Psuf_094050.
Step 3: [Dihydrolipoyllysine-residue (2-methylpropanoyl)transferase] S-(3-methylbutanoyl)dihydrolipoyllysine <=> 3-Methylbutanoyl-CoA + Enzyme N6-(dihydrolipoyl)lysine. 3-Methylbutanoyl-CoA + Enzyme N6-(dihydrolipoyl)lysine <=> CoA + [Dihydrolipoyllysine-residue (2-methylpropanoyl)transferase] S-(3-methylbutanoyl)dihydrolipoyllysine (R04097, EC 2.3.1.168). Catalysed by 2-oxoisovalerate dehydrogenase E2 component (dihydrolipoyl transacylase): Psuf_031360, pdhC (Psuf_080260).
Step 4: Enzyme N6-(dihydrolipoyl)lysine <=> Enzyme N6-(lipoyl)lysine. Reaction R07618 (Psuf_013520, pdhD_2), as in step 6 of module M00009.
Step 5: From the product of step 3: 3-Methylbutanoyl-CoA <=> 3-Methylcrotonyl-CoA. 3-Methylbutanoyl-CoA + FAD <=> 3-Methylcrotonyl-CoA + FADH2 (R04095, EC 1.3.8.7). Catalysed by acyl-CoA dehydrogenase: Psuf_000940, acd_1, Psuf_010760, Psuf_012000, acd_2, acd_3, Psuf_065350, acd_4.
Step 6: 3-Methylcrotonyl-CoA <=> 3-Methylglutaconyl-CoA. Reaction R04138. No gene is listed for this step.
Step 7: 3-Methylglutaconyl-CoA <=> (S)-3-Hydroxy-3-methylglutaryl-CoA. (S)-3-Hydroxy-3-methylglutaryl-CoA <=> 3-Methylglutaconyl-CoA + H2O (R02085, EC 4.2.1.18). Catalysed by methylglutaconyl-CoA hydratase: Psuf_017370.
Step 8: (S)-3-Hydroxy-3-methylglutaryl-CoA <=> Acetoacetate. (S)-3-Hydroxy-3-methylglutaryl-CoA <=> Acetyl-CoA + Acetoacetate (R01360, EC 4.1.3.4). Catalysed by hydroxymethylglutaryl-CoA lyase: Psuf_053670, Psuf_073510.

[Ethylmalonyl pathway (module M00373, partly present)]
Step 1: Acetyl-CoA <=> Acetoacetyl-CoA. Reaction R00238 (Psuf_001530, Psuf_034250, atoB_1, Psuf_047010, atoB_2, Psuf_093900, Psuf_010940, fadA_1, fadA_2, fadA_3), as in step 28 of module M00087.
Step 2: Acetoacetyl-CoA <=> (R)-3-Hydroxybutanoyl-CoA. (R)-3-Hydroxybutanoyl-CoA + NADP+ <=> Acetoacetyl-CoA + NADPH + H+ (R01977, EC 1.1.1.36). Catalysed by acetoacetyl-CoA reductase: Psuf_058960, Psuf_059230.
Step 3: (R)-3-Hydroxybutanoyl-CoA <=> Crotonoyl-CoA. Reaction R03027. No gene is listed for this step.
Step 4: Crotonoyl-CoA <=> (2S)-Ethylmalonyl-CoA. (2S)-Ethylmalonyl-CoA + NADP+ <=> Crotonoyl-CoA + CO2 + NADPH + H+ (R09291, EC 1.3.1.85). Catalysed by crotonyl-CoA carboxylase/reductase: adhP_1 (Psuf_066920), adhP_2 (Psuf_073520).
Step 5: (2S)-Ethylmalonyl-CoA <=> (2R)-Ethylmalonyl-CoA (R09979, EC 5.1.99.1). Catalysed by methylmalonyl-CoA/ethylmalonyl-CoA epimerase: Psuf_011770, mce.
Step 6: (2R)-Ethylmalonyl-CoA <=> (2S)-Methylsuccinyl-CoA (R09292, EC 5.4.99.63). Catalysed by ethylmalonyl-CoA mutase: Psuf_019490.
Step 7: (2S)-Methylsuccinyl-CoA <=> 2-Methylfumaryl-CoA. Reaction R09293. No gene is listed for this step.
Step 8: 2-Methylfumaryl-CoA <=> L-erythro-3-Methylmalyl-CoA. Reaction R05076. No gene is listed for this step.
Step 9: L-erythro-3-Methylmalyl-CoA <=> Propanoyl-CoA + Glyoxylate. Reaction R00934. No gene is listed for this step.
Step 10: Glyoxylate <=> L-Malyl-CoA. Reaction R00473. No gene is listed for this step.
Step 11: L-Malyl-CoA <=> (S)-Malate. Reaction R10612. No gene is listed for this step.
Step 12: From the product of step 9: Propanoyl-CoA <=> (S)-Methylmalonyl-CoA. Reaction R01859 (Psuf_025370, Psuf_025590, Psuf_000270, Psuf_014590, Psuf_016750), as in step 1 of module M00741.
Step 13: (S)-Methylmalonyl-CoA <=> (R)-Methylmalonyl-CoA. Reaction R02765 (Psuf_011770, mce), as in step 2 of module M00741.
Step 14: (R)-Methylmalonyl-CoA <=> Succinyl-CoA. Reaction R00833 (Psuf_074060, Psuf_074040, Psuf_074020), as in step 3 of module M00741.

[Lysine degradation, bacteria, L-lysine => glutarate => succinate/acetyl-CoA (module M00957, partly present)]
Step 1: L-Lysine <=> 5-Aminopentanamide. L-Lysine + Oxygen <=> 5-Aminopentanamide + CO2 + H2O (R00449, EC 1.13.12.2). Catalysed by lysine 2-monooxygenase: Psuf_016500.
Step 2: 5-Aminopentanamide <=> 5-Aminopentanoate. Reaction R02273. No gene is listed for this step.
Step 3: 5-Aminopentanoate <=> 5-Oxopentanoate. 5-Aminopentanoate + 2-Oxoglutarate <=> 5-Oxopentanoate + L-Glutamate (R02274, EC 2.6.1.48). Catalysed by 4-aminobutyrate aminotransferase / (S)-3-amino-2-methylpropionate transaminase / 5-aminovalerate transaminase: gabT_1 (Psuf_023690), gabT_2 (Psuf_070910), gabT_3 (Psuf_072130).
Step 4: 5-Oxopentanoate <=> Glutarate. 5-Oxopentanoate + NAD+ + H2O <=> Glutarate + NADH + H+ (R02401, EC 1.2.1.20). Catalysed by succinate-semialdehyde dehydrogenase / glutarate-semialdehyde dehydrogenase: Psuf_018430, Psuf_046540, Psuf_070920, ssdA (Psuf_071220), gabD (Psuf_086320).
Step 5: Glutarate + 2-Oxoglutarate <=> (S)-2-Hydroxyglutarate + Succinate. Reaction R12216. No gene is listed for this step.
Step 6: (S)-2-Hydroxyglutarate <=> 2-Oxoglutarate. (S)-2-Hydroxyglutarate + Quinone <=> 2-Oxoglutarate + Hydroquinone (R12217, EC 1.1.5.13). Catalysed by (S)-2-hydroxyglutarate dehydrogenase: Psuf_051340.
Step 7: From the product of step 4: Glutarate <=> Glutaryl-CoA. Reaction R13035. No gene is listed for this step.
Step 8: Glutaryl-CoA <=> Crotonoyl-CoA. Glutaryl-CoA + Electron-transferring flavoprotein <=> Crotonoyl-CoA + Reduced electron-transferring flavoprotein + CO2 (R02488, EC 1.3.8.6). Catalysed by glutaryl-CoA dehydrogenase: Psuf_072260, Psuf_094060.
Step 9: Crotonoyl-CoA <=> (S)-3-Hydroxybutanoyl-CoA. Reaction R03026 (Psuf_047520, Psuf_059350, Psuf_001520), as in step 26 of module M00087.
Step 10: (S)-3-Hydroxybutanoyl-CoA <=> Acetoacetyl-CoA. Reaction R01975 (Psuf_001520), as in step 27 of module M00087.
Step 11: Acetoacetyl-CoA <=> Acetyl-CoA. Reaction R00238 (Psuf_001530, Psuf_034250, atoB_1, Psuf_047010, atoB_2, Psuf_093900, Psuf_010940, fadA_1, fadA_2, fadA_3), as in step 28 of module M00087.

[Cobalamin biosynthesis, cobyrinate a,c-diamide => cobalamin (module M00122, partly present)]
Step 1: Cob(II)yrinate a,c diamide <=> Adenosyl cobyrinate a,c diamide. 2 ATP + 2 Cob(II)yrinate a,c diamide + [Reduced NADPH---hemoprotein reductase] <=> 2 Triphosphate + 2 Adenosyl cobyrinate a,c diamide + [Oxidized NADPH---hemoprotein reductase] (R12184, EC 2.5.1.17). Catalysed by cob(I)alamin adenosyltransferase: Psuf_019550; cob(I)alamin adenosyltransferase: cobO (Psuf_062540).
Step 2: Adenosyl cobyrinate a,c diamide <=> Adenosyl cobyrinate hexaamide. Adenosyl cobyrinate a,c diamide + 4 L-Glutamine + 4 ATP + 4 H2O <=> Adenosyl cobyrinate hexaamide + 4 L-Glutamate + 4 Orthophosphate + 4 ADP (R05225, EC 6.3.5.10). Catalysed by adenosylcobyric acid synthase: cobQ (Psuf_046160).
Step 3: Adenosyl cobyrinate hexaamide <=> Adenosyl cobinamide. ATP + Adenosyl cobyrinate hexaamide + (R)-1-Aminopropan-2-ol <=> ADP + Orthophosphate + Adenosyl cobinamide (R07302, EC 6.3.1.10). Catalysed by adenosylcobinamide-phosphate synthase: Psuf_046150.
Step 4: Adenosyl cobinamide <=> Adenosyl cobinamide phosphate. Reaction R05221 or R06558. No gene is listed for this step.
* Alternative to steps 3-4: Adenosyl cobyrinate hexaamide <=> Adenosyl cobinamide phosphate. Adenosyl cobyrinate hexaamide + D-1-Aminopropan-2-ol O-phosphate + ATP <=> Adenosyl cobinamide phosphate + ADP + Orthophosphate (R06529, EC 6.3.1.10). Catalysed by adenosylcobinamide-phosphate synthase: Psuf_046150.
Step 5: Adenosyl cobinamide phosphate <=> Adenosine-GDP-cobinamide. Reaction R05222. No gene is listed for this step.
Step 6: New starting compound: Dimethylbenzimidazole <=> N1-(5-Phospho-alpha-D-ribosyl)-5,6-dimethylbenzimidazole. Nicotinate D-ribonucleotide + Dimethylbenzimidazole <=> Nicotinate + N1-(5-Phospho-alpha-D-ribosyl)-5,6-dimethylbenzimidazole + H+ (R04148, EC 2.4.2.21). Catalysed by nicotinate-nucleotide--dimethylbenzimidazole phosphoribosyltransferase: Psuf_013430, Psuf_046350.
Step 7: N1-(5-Phospho-alpha-D-ribosyl)-5,6-dimethylbenzimidazole <=> alpha-Ribazole. N1-(5-Phospho-alpha-D-ribosyl)-5,6-dimethylbenzimidazole + H2O <=> alpha-Ribazole + Orthophosphate (R04594, EC 3.1.3.73). Catalysed by ribonuclease H / adenosylcobalamin/alpha-ribazole phosphatase: Psuf_014000, Psuf_014010.
Step 8: Adenosine-GDP-cobinamide + alpha-Ribazole <=> Cobamide coenzyme. Cobamide coenzyme + GMP <=> Adenosine-GDP-cobinamide + alpha-Ribazole (R05223, EC 2.7.8.26). Catalysed by adenosylcobinamide-GDP ribazoletransferase: cobS (Psuf_013440).

[Phenylacetate degradation, phenylaxetate => acetyl-CoA/succinyl-CoA (module M00878, partly present)]
Step 1: Phenylacetic acid <=> Phenylacetyl-CoA. ATP + Phenylacetic acid + CoA <=> AMP + Diphosphate + Phenylacetyl-CoA (R02539, EC 6.2.1.30). Catalysed by phenylacetate-CoA ligase: Psuf_011780.
Step 2: Phenylacetyl-CoA <=> 2-(1,2-Epoxy-1,2-dihydrophenyl)acetyl-CoA. Phenylacetyl-CoA + Oxygen + NADPH + H+ <=> 2-(1,2-Epoxy-1,2-dihydrophenyl)acetyl-CoA + H2O + NADP+ (R09838, EC 1.14.13.149). Catalysed by ring-1,2-phenylacetyl-CoA epoxidase subunit PaaA: paaA (Psuf_036850); ring-1,2-phenylacetyl-CoA epoxidase subunit PaaB: paaB (Psuf_036860); ring-1,2-phenylacetyl-CoA epoxidase subunit PaaD: paaD (Psuf_036880); ring-1,2-phenylacetyl-CoA epoxidase subunit PaaE: Psuf_036890.
Step 3: 2-(1,2-Epoxy-1,2-dihydrophenyl)acetyl-CoA <=> 2-Oxepin-2(3H)-ylideneacetyl-CoA (R09837, EC 5.3.3.18). Catalysed by 2-(1,2-epoxy-1,2-dihydrophenyl)acetyl-CoA isomerase: Psuf_001480, Psuf_010910, paaG_2 (Psuf_027300).
Step 4: 2-Oxepin-2(3H)-ylideneacetyl-CoA <=> 3-Oxo-5,6-dehydrosuberyl-CoA semialdehyde. Reaction R09836. No gene is listed for this step.
Step 5: 3-Oxo-5,6-dehydrosuberyl-CoA semialdehyde <=> 3-Oxo-5,6-dehydrosuberyl-CoA. Reaction R09820. No gene is listed for this step.
Step 6: 3-Oxo-5,6-dehydrosuberyl-CoA <=> 5-Carboxy-2-pentenoyl-CoA. 3-Oxo-5,6-dehydrosuberyl-CoA + CoA <=> 5-Carboxy-2-pentenoyl-CoA + Acetyl-CoA (R09839, EC 2.3.1.223). Catalysed by 2-(1,2-epoxy-1,2-dihydrophenyl)acetyl-CoA isomerase: Psuf_001480, Psuf_010910, paaG_2.
Step 7: 5-Carboxy-2-pentenoyl-CoA <=> (3S)-3-Hydroxyadipyl-CoA. 5-Carboxy-2-pentenoyl-CoA + H2O <=> (3S)-3-Hydroxyadipyl-CoA (R06942, EC 4.2.1.17). Catalysed by enoyl-CoA hydratase: Psuf_047520, Psuf_059350; 3-hydroxyacyl-CoA dehydrogenase / enoyl-CoA hydratase / 3-hydroxybutyryl-CoA epimerase: Psuf_001520.
Step 8: (3S)-3-Hydroxyadipyl-CoA <=> 3-Oxoadipyl-CoA. (3S)-3-Hydroxyadipyl-CoA + NAD+ <=> 3-Oxoadipyl-CoA + NADH + H+ (R06941, EC 1.1.1.157, 1.1.1.35). Catalysed by 3-hydroxybutyryl-CoA dehydrogenase: Psuf_000200, Psuf_016520, paaH (Psuf_046560); 3-hydroxyacyl-CoA dehydrogenase / enoyl-CoA hydratase / 3-hydroxybutyryl-CoA epimerase: Psuf_001520.
Step 9: 3-Oxoadipyl-CoA <=> Succinyl-CoA. Succinyl-CoA + Acetyl-CoA <=> CoA + 3-Oxoadipyl-CoA (R00829, EC 2.3.1.16). Catalysed by acetyl-CoA acyltransferase: atoB_2, Psuf_010940, fadA_1, fadA_2, fadA_3.

[NAD biosynthesis, tryptophan => quinolinate => NAD (module M00912, partly present)]
Step 1: L-Tryptophan <=> L-Formylkynurenine. L-Tryptophan + Oxygen <=> L-Formylkynurenine (R00678, EC 1.13.11.11). Catalysed by tryptophan 2,3-dioxygenase: kynA (Psuf_082420).
Step 2: L-Formylkynurenine <=> L-Kynurenine. Reaction R01959. No gene is listed for this step.
Step 3: L-Kynurenine <=> 3-Hydroxy-L-kynurenine. L-Kynurenine + Oxygen + NADPH + H+ <=> 3-Hydroxy-L-kynurenine + NADP+ + H2O (R01960, EC 1.14.13.9). Catalysed by kynurenine 3-monooxygenase: kmo (Psuf_082400).
Step 4: 3-Hydroxy-L-kynurenine <=> 3-Hydroxyanthranilate. 3-Hydroxy-L-kynurenine + H2O <=> 3-Hydroxyanthranilate + L-Alanine (R02668, EC 3.7.1.3). Catalysed by kynureninase: kynU (Psuf_082410).
Step 5: 3-Hydroxyanthranilate <=> 2-Amino-3-carboxymuconate semialdehyde. 3-Hydroxyanthranilate + Oxygen <=> 2-Amino-3-carboxymuconate semialdehyde (R02665, EC 1.13.11.6). Catalysed by 3-hydroxyanthranilate 3,4-dioxygenase: nbaC (Psuf_082360).
Step 6: 2-Amino-3-carboxymuconate semialdehyde <=> Quinolinate. Quinolinate + H2O <=> 2-Amino-3-carboxymuconate semialdehyde (R04293). Non-enzymatic.
Step 7: Quinolinate <=> Nicotinate D-ribonucleotide. Reaction R03348 (Psuf_029400), as in step 3 of module M00115.
Step 8: Nicotinate D-ribonucleotide <=> Deamino-NAD+. Reaction R03005 (nadD), as in step 4 of module M00115.
Step 9: Deamino-NAD+ <=> NAD+. Reaction R00257 (Psuf_013930), as in step 5 of module M00115.

[PreQ1 biosynthesis, GTP => 7-Aminomethyl-7-deazaguanine (module M00988, partly present)]
Step 1: GTP <=> Formamidopyrimidine nucleoside triphosphate. Reaction R00428 (Psuf_029740), as in step 1 of module M00126.
Step 2: Formamidopyrimidine nucleoside triphosphate <=> 2,5-Diaminopyrimidine nucleoside triphosphate. Reaction R05046 (Psuf_029740), as in step 2 of module M00126.
Step 3: 2,5-Diaminopyrimidine nucleoside triphosphate <=> 2,5-Diamino-6-(5'-triphosphoryl-3',4'-trihydroxy-2'-oxopentyl)-amino-4-oxopyrimidine. Reaction R05048 (Psuf_029740), as in step 3 of module M00126.
Step 4: 2,5-Diamino-6-(5'-triphosphoryl-3',4'-trihydroxy-2'-oxopentyl)-amino-4-oxopyrimidine <=> 7,8-Dihydroneopterin 3'-triphosphate. Reaction R04639 (Psuf_029740), as in step 4 of module M00126.
Step 5: 7,8-Dihydroneopterin 3'-triphosphate <=> 6-Carboxy-5,6,7,8-tetrahydropterin. 7,8-Dihydroneopterin 3'-triphosphate + H2O <=> 6-Carboxy-5,6,7,8-tetrahydropterin + Acetaldehyde + Triphosphate (R09959, EC 4.1.2.50). Catalysed by 6-pyruvoyltetrahydropterin/6-carboxytetrahydropterin synthase: Psuf_009910.
Step 6: 6-Carboxy-5,6,7,8-tetrahydropterin <=> 7-Carboxy-7-carbaguanine. 6-Carboxy-5,6,7,8-tetrahydropterin <=> 7-Carboxy-7-carbaguanine + Ammonia (R10002, EC 4.3.99.3). Catalysed by 7-carboxy-7-deazaguanine synthase: Psuf_009900.
Step 7: 7-Carboxy-7-carbaguanine <=> 7-Cyano-7-carbaguanine. 2 ATP + Ammonia + 7-Carboxy-7-carbaguanine <=> 2 AMP + 2 Diphosphate + 7-Cyano-7-carbaguanine (R09978, EC 6.3.4.20). Catalysed by 7-cyano-7-deazaguanine synthase: Psuf_009930.
Step 8: 7-Cyano-7-carbaguanine <=> 7-Aminomethyl-7-carbaguanine. Reaction R07605. No gene is listed for this step.

[Methylcitrate cycle (module M00982, partly present)]
Step 1: Oxaloacetate + Propanoyl-CoA <=> 2-Methylcitrate. Reaction R00931. No gene is listed for this step.
Step 2: 2-Methylcitrate <=> 2-Methyl-trans-aconitate. Reaction R11263. No gene is listed for this step.
Step 3: 2-Methyl-trans-aconitate <=> (Z)-But-2-ene-1,2,3-tricarboxylate (R11264, EC 5.3.3.-). Catalysed by 2-methylaconitate isomerase: Psuf_018350.
* Alternative to steps 2-3: 2-Methylcitrate <=> (Z)-But-2-ene-1,2,3-tricarboxylate. 2-Methylcitrate <=> (Z)-But-2-ene-1,2,3-tricarboxylate + H2O (R04424, EC 4.2.1.79). Catalysed by 2-methylcitrate dehydratase: Psuf_055520.
Step 4: (Z)-But-2-ene-1,2,3-tricarboxylate <=> (2S,3R)-3-Hydroxybutane-1,2,3-tricarboxylate. (2S,3R)-3-Hydroxybutane-1,2,3-tricarboxylate <=> (Z)-But-2-ene-1,2,3-tricarboxylate + H2O (R04425, EC 4.2.1.99). Catalysed by aconitate hydratase A / 2-methylisocitrate dehydratase: acnA.
Step 5: (2S,3R)-3-Hydroxybutane-1,2,3-tricarboxylate <=> Succinate. (2S,3R)-3-Hydroxybutane-1,2,3-tricarboxylate <=> Pyruvate + Succinate (R00409, EC 4.1.3.30). Catalysed by isocitrate/methylisocitrate lyase: aceA.
Step 6: Succinate <=> Fumarate. Reaction R02164 (Psuf_024850, sdhA, Psuf_024860, sdhB, sdhC), as in step 8 of module M00009.
Step 7: Fumarate <=> (S)-Malate. Reaction R01082 (Psuf_029040, fumC), as in step 9 of module M00009.
Step 8: (S)-Malate <=> Oxaloacetate. Reaction R00342 (mdh), as in step 10 of module M00009.

[Tryptophan biosynthesis, chorismate => tryptophan (module M00023, partly present)]
Step 1: Chorismate <=> Anthranilate. Chorismate + Ammonia <=> Anthranilate + Pyruvate + H2O (R00985, EC 4.1.3.27). Catalysed by anthranilate synthase component I: Psuf_057320. Alternatively: Chorismate + L-Glutamine <=> Anthranilate + Pyruvate + L-Glutamate (R00986, EC 4.1.3.27). Catalysed by anthranilate synthase component I: Psuf_057320.
Step 2: Anthranilate <=> N-(5-Phospho-D-ribosyl)anthranilate. N-(5-Phospho-D-ribosyl)anthranilate + Diphosphate <=> Anthranilate + 5-Phospho-alpha-D-ribose 1-diphosphate (R01073, EC 2.4.2.18). Catalysed by anthranilate phosphoribosyltransferase: trpD1 (Psuf_013080).
Step 3: N-(5-Phospho-D-ribosyl)anthranilate <=> 1-(2-Carboxyphenylamino)-1-deoxy-D-ribulose 5-phosphate (R03509, EC 5.3.1.24). Catalysed by phosphoribosyl isomerase A: priA.
Step 4: 1-(2-Carboxyphenylamino)-1-deoxy-D-ribulose 5-phosphate <=> Indoleglycerol phosphate. 1-(2-Carboxyphenylamino)-1-deoxy-D-ribulose 5-phosphate <=> Indoleglycerol phosphate + CO2 + H2O (R03508, EC 4.1.1.48). Catalysed by indole-3-glycerol phosphate synthase: trpC (Psuf_057350).
Step 5: Indoleglycerol phosphate <=> L-Tryptophan. L-Serine + Indoleglycerol phosphate <=> L-Tryptophan + D-Glyceraldehyde 3-phosphate + H2O (R02722, EC 4.2.1.20). Catalysed by tryptophan synthase alpha chain: trpA (Psuf_057370); tryptophan synthase beta chain: trpB (Psuf_057360).

[De novo pyrimidine biosynthesis, glutamine (+ PRPP) => UMP (module M00051, partly present)]
Step 1: L-Glutamine <=> Carbamoyl phosphate. Reaction R00575 (Psuf_063820, Psuf_063830, carA), as in step 2 of module M00978.
Step 2: Carbamoyl phosphate <=> N-Carbamoyl-L-aspartate. Carbamoyl phosphate + L-Aspartate <=> Orthophosphate + N-Carbamoyl-L-aspartate (R01397, EC 2.1.3.2). Catalysed by aspartate carbamoyltransferase catalytic subunit: Psuf_063790.
Step 3: N-Carbamoyl-L-aspartate <=> (S)-Dihydroorotate. (S)-Dihydroorotate + H2O <=> N-Carbamoyl-L-aspartate (R01993, EC 3.5.2.3). Catalysed by dihydroorotase: pyrC (Psuf_063800), Psuf_078840.
Step 4: (S)-Dihydroorotate <=> Orotate. (S)-Dihydroorotate + Quinone <=> Orotate + Hydroquinone (R01868, EC 1.3.5.2). Catalysed by dihydroorotate dehydrogenase: pyrD (Psuf_063840).
Step 5: Orotate + 5-Phospho-alpha-D-ribose 1-diphosphate <=> Orotidine 5'-phosphate. Orotidine 5'-phosphate + Diphosphate <=> Orotate + 5-Phospho-alpha-D-ribose 1-diphosphate (R01870, EC 2.4.2.10). Catalysed by orotate phosphoribosyltransferase: pyrE (Psuf_031120).
Step 6: Orotidine 5'-phosphate <=> UMP. Orotidine 5'-phosphate <=> UMP + CO2 (R00965, EC 4.1.1.23). Catalysed by orotidine-5'-phosphate decarboxylase: pyrF (Psuf_063860).

[Tryptophan metabolism, tryptophan => kynurenine => 2-aminomuconate (module M00038, partly present)]
Step 1: L-Tryptophan <=> L-Formylkynurenine. Reaction R00678 (kynA), as in step 1 of module M00912.
Step 2: L-Formylkynurenine <=> L-Kynurenine. Reaction R01959. No gene is listed for this step.
Step 3: L-Kynurenine <=> 3-Hydroxy-L-kynurenine. Reaction R01960 (kmo), as in step 3 of module M00912.
Step 4: 3-Hydroxy-L-kynurenine <=> 3-Hydroxyanthranilate. Reaction R02668 (kynU), as in step 4 of module M00912.
Step 5: 3-Hydroxyanthranilate <=> 2-Amino-3-carboxymuconate semialdehyde. Reaction R02665 (nbaC), as in step 5 of module M00912.
Step 6: 2-Amino-3-carboxymuconate semialdehyde <=> 2-Aminomuconate semialdehyde. 2-Amino-3-carboxymuconate semialdehyde <=> 2-Aminomuconate semialdehyde + CO2 (R04323, EC 4.1.1.45). Catalysed by aminocarboxymuconate-semialdehyde decarboxylase: Psuf_003060, Psuf_003680, Psuf_057780, Psuf_082350, Psuf_091820.
Step 7: 2-Aminomuconate semialdehyde <=> 2-Aminomuconate. 2-Aminomuconate semialdehyde + NAD+ + H2O <=> 2-Aminomuconate + H+ + NADH (R03889, EC 1.2.1.32). Catalysed by aminomuconate-semialdehyde/2-hydroxymuconate-6-semialdehyde dehydrogenase: Psuf_068120, Psuf_082380, Psuf_082390.

[F420 biosynthesis, archaea (module M00378, partly present)]
Step 1: 5-Amino-6-(1-D-ribitylamino)uracil <=> 5-Amino-5-(4-hydroxybenzyl)-6-(D-ribitylimino)-5,6-dihydrouracil. 5-Amino-6-(1-D-ribitylamino)uracil + L-Tyrosine + S-Adenosyl-L-methionine <=> 5-Amino-5-(4-hydroxybenzyl)-6-(D-ribitylimino)-5,6-dihydrouracil + Iminoglycine + L-Methionine + 5'-Deoxyadenosine (R12161, EC 2.5.1.147). Catalysed by FO synthase: Psuf_023990, Psuf_024000.
Step 2: 5-Amino-5-(4-hydroxybenzyl)-6-(D-ribitylimino)-5,6-dihydrouracil <=> 7,8-Didemethyl-8-hydroxy-5-deazariboflavin. 5-Amino-5-(4-hydroxybenzyl)-6-(D-ribitylimino)-5,6-dihydrouracil + S-Adenosyl-L-methionine <=> 7,8-Didemethyl-8-hydroxy-5-deazariboflavin + Ammonia + L-Methionine + 5'-Deoxyadenosine (R12162, EC 4.3.1.32). Catalysed by FO synthase: Psuf_023990, Psuf_024000.
Step 3: New starting compound: (2S)-2-Phospholactate <=> (2S)-Lactyl-2-diphospho-5'-guanosine. (2S)-2-Phospholactate + GTP <=> (2S)-Lactyl-2-diphospho-5'-guanosine + Diphosphate (R09397, EC 2.7.7.68). Catalysed by 2-phospho-L-lactate/phosphoenolpyruvate guanylyltransferase: cofC (Psuf_048470).
Step 4: (2S)-Lactyl-2-diphospho-5'-guanosine + 7,8-Didemethyl-8-hydroxy-5-deazariboflavin <=> Coenzyme F420-0. 7,8-Didemethyl-8-hydroxy-5-deazariboflavin + (2S)-Lactyl-2-diphospho-5'-guanosine <=> Coenzyme F420-0 + GMP (R09398, EC 2.7.8.28). Catalysed by LPPG:FO 2-phospho-L-lactate transferase: cofD (Psuf_024020).
Step 5: Coenzyme F420-0 <=> Coenzyme F420-1. Coenzyme F420-0 + GTP + L-Glutamate <=> Coenzyme F420-1 + GDP + Orthophosphate (R09399, EC 6.3.2.31). Catalysed by coenzyme F420-0:L-glutamate ligase / coenzyme F420-1:gamma-L-glutamate ligase: Psuf_024030.
Step 6: Coenzyme F420-1 <=> Coenzyme F420. Coenzyme F420-1 + GTP + L-Glutamate <=> Coenzyme F420 + GDP + Orthophosphate (R09400, EC 6.3.2.34). Catalysed by coenzyme F420-0:L-glutamate ligase / coenzyme F420-1:gamma-L-glutamate ligase: Psuf_024030.

[Pimeloyl-ACP biosynthesis, BioC-BioH pathway, malonyl-ACP => pimeloyl-ACP (module M00572, partly present)]
Step 1: Malonyl-[acyl-carrier protein] <=> Malonyl-[acp] methyl ester. Reaction R09543. No gene is listed for this step.
Step 2: Malonyl-[acp] methyl ester <=> 3-Ketoglutaryl-[acp] methyl ester. Malonyl-[acp] methyl ester + Malonyl-[acyl-carrier protein] <=> 3-Ketoglutaryl-[acp] methyl ester + CO2 + Acyl-carrier protein (R10115, EC 2.3.1.179). Catalysed by 3-oxoacyl-[acyl-carrier-protein] synthase II: Psuf_000360, Psuf_000570, Psuf_001140, Psuf_005130, Psuf_005210, fabF, Psuf_016250, fabF-1, Psuf_016380, Psuf_016640, Psuf_018830, Psuf_064600, Psuf_066820.
Step 3: 3-Ketoglutaryl-[acp] methyl ester <=> 3-Hydroxyglutaryl-[acp] methyl ester. 3-Ketoglutaryl-[acp] methyl ester + NADPH + H+ <=> 3-Hydroxyglutaryl-[acp] methyl ester + NADP+ (R10116, EC 1.1.1.100). Catalysed by 3-oxoacyl-[acyl-carrier protein] reductase: fabG_3 (Psuf_002160), Psuf_007180, fabG_6 (Psuf_010780), Psuf_012190, Psuf_027080, fabG_7 (Psuf_034240), Psuf_044610, fabG_8 (Psuf_059120), Psuf_074520, yjdA (Psuf_074750), Psuf_074770, Psuf_078710, fabG_12 (Psuf_090370), fabG_13 (Psuf_092940).
Step 4: 3-Hydroxyglutaryl-[acp] methyl ester <=> Enoylglutaryl-[acp] methyl ester. 3-Hydroxyglutaryl-[acp] methyl ester <=> Enoylglutaryl-[acp] methyl ester + H2O (R10117, EC 4.2.1.59). Catalysed by 3-hydroxyacyl-[acyl-carrier-protein] dehydratase: Psuf_092950, Psuf_092960.
Step 5: Enoylglutaryl-[acp] methyl ester <=> Glutaryl-[acp] methyl ester. Reaction R10118. No gene is listed for this step.
